One subsystem of 1408268.58 (emmamglass/PATHGENN), a genome-scale metabolic model of Corynebacterium ulcerans FRC58: 9 reactions and 18 genes.
The model file names no subsystems; reactions are grouped by the subsystem or pathway that their identifiers have in BiGG, VMH, KEGG or MetaCyc, so a group may be only a fragment of its pathway.
Gene identifiers with a prefix, such as cue:CULC0102_0111, appear to be sequence matches in KEGG and can belong to other species.

1. Triacylglycerol acylhydrolase, EC 3.1.1.3
   Triglyceride + H2O <=> 1,2-Diacyl-sn-glycerol + Fatty acid + H+  (cytosol)
   Genes: cue:CULC0102_0111 or mab:MAB_4351 or cuc:CULC809_01812

2. Acyl-Coa:1,2-Diacyl-Sn-Glycerol O-Acyltransferase, EC 2.3.1.20
   CoA + Triglyceride <=> 1,2-Diacyl-sn-glycerol + Acyl-CoA  (cytosol)
   Genes: caqu:CAQU_11905 or gor:KTR9_0207 or cpg:CP316_09040 or cul:CULC22_02192 or cted:CTEST_01425 or gbr:Gbro_0210

3. ATP:1,2-diacylglycerol 3-phosphotransferase, EC 2.7.1.107
   1,2-Diacyl-sn-glycerol + ATP <=> ADP + H+ + 1,2-diacyl-sn-glycerol 3-phosphate  (cytosol)
   Genes: magx:XM1_1102 or bcn:Bcen_1660

4. Diacylglycerol Acylhydrolase, EC 3.1.1.3, 3.1.1.79
   H2O + 1,2-Diacyl-sn-glycerol <=> Glyceride + Carboxylic acid + H+  (cytosol)
   Genes: cue:CULC0102_0111 or mab:MAB_4351 or cuc:CULC809_01812

5. Monoacylglycerol Acylhydrolase, EC 3.1.1.23, 3.1.1.79
   H2O + Glyceride <=> Carboxylic acid + H+ + Glycerol  (cytosol)
   Genes: dch:SY84_03105

6. Glycerol:Nad+ 2-Oxidoreductase, EC 1.1.1.6
   Glycerol + NAD <=> Glycerone + NADH + H+  (cytosol)
   Genes: cue:CULC0102_1918

7. ATP:glycerol 3-phosphotransferase, EC 2.7.1.30
   ATP + Glycerol <=> ADP + H+ + Glycerol-3-phosphate  (cytosol)
   Genes: cue:CULC0102_0137

8. Sn-Glycerol-3-Phosphate Phosphohydrolase, EC 3.1.3.21
   Glycerol-3-phosphate + H2O => Glycerol + Phosphate  (cytosol)
   Genes: gta:BCM27_14350 or vpn:A21D_00453 or cuq:Cul210931_1024

9. Phosphatidylglycerol:Membrane-Derived-Oligosaccharide-D-Glucose Glycerophosphotransferase, EC 2.7.8.20
   Phosphatidylglycerol + Diglucosyl-diacylglycerol <=> Glycerophosphoglycoglycerolipid + 1,2-Diacyl-sn-glycerol  (cytosol)
   Genes: orn:DV701_17895

Genes: cue:CULC0102_1918, magx:XM1_1102, bcn:Bcen_1660, gta:BCM27_14350, vpn:A21D_00453, cuq:Cul210931_1024, cue:CULC0102_0111, mab:MAB_4351, cuc:CULC809_01812, dch:SY84_03105, caqu:CAQU_11905, gor:KTR9_0207, cpg:CP316_09040, cul:CULC22_02192, cted:CTEST_01425, gbr:Gbro_0210, orn:DV701_17895, cue:CULC0102_0137

Subsystem: Glycerolipid metabolism